33871.0 (lanl/friendlyNets): Sulfur metabolism
Organism: Coriobacterium glomerans
3 reactions and 1 gene.
The model file names no subsystems; reactions are grouped by the subsystem or pathway that their identifiers have in BiGG, VMH, KEGG or MetaCyc, so a group may be only a fragment of its pathway.

- 3-phosphoadenylylsulfate + trdrd => Adenosine 3-5-bisphosphate + H+ + Sulfite + trdox in the cytosol. adenosine 3',5'-bisphosphate,sulfite:oxidized-thioredoxin oxidoreductase (3'-phosphoadenosine-5'-phosphosulfate -forming) (EC 1.8.4.8), encoded by AEB06260.1.
- 2 Cytochrome c3+ + H2S => S + H+ + 2 Cytochrome c2+ in the cytosol. hydrogen-sulfide:flavocytochrome c oxidoreductase (EC 1.8.2.3), no gene assigned.
- 5 H2O + 8 Cytochrome c3+ + H2S2O3 => 2 Sulfate + 11 H+ + 8 Cytochrome c2+ in the cytosol. rxn40040_c0, no gene assigned.